Path2Models BMID000000142568: Biosynthesis of vancomycin group antibiotics
Organism: Bacillus sp. JS
1 reaction and 1 gene.
The model assigns no subsystems; reactions are grouped by the KEGG pathway of their KEGG reaction, so a group may be only a fragment of its pathway. Arrows are two-way because the pipeline did not curate directions.

1. dTDPglucose 4,6-hydro-lyase, EC 4.2.1.46
   H2O + dTDP-4-dehydro-6-deoxy-alpha-D-glucose <-> dTDP-alpha-D-glucose  (intracellular)
   Genes: MY9_3875